pyrimidine metabolism, purine and pyrimidine metabolism in an organism or community that the file does not name
Subsystem of ELEG2014-04.16 (LewisLabUCSD/celegans_reconciliation), a genome-scale metabolic model of an organism or community that the file does not name. It holds 10 reactions and 6 genes.

1. Cytidine deaminase, EC 3.5.4.5
   H2O + cytidine <=> uridine + ammonia  (cytosol)
   Genes: (cdd-1) or (cdd-2)

2. UMPKI_RXN_c, EC 2.7.4.14
   ATP + uridine-5-phosphate => proton + ADP + UDP  (cytosol)
   Genes: (F40F8.1) or (C29F7.3)

3. UMPKI_RXN_n, EC 2.7.4.14
   ATP + uridine-5-phosphate => proton + ADP + UDP  (nucleus)
   Genes: C29F7.3

4. Uracil phosphoribosyltransferase, EC 2.4.2.9
   diphosphate + uridine-5-phosphate <=> 5-phosphoribosyl 1-pyrophosphate + uracil  (cytosol)
   Genes: (R12E2.11) or (umps-1)

5. Uracil phosphoribosyltransferase, EC 2.4.2.9
   diphosphate + uridine-5-phosphate <=> 5-phosphoribosyl 1-pyrophosphate + uracil  (nucleus)
   Genes: R12E2.11

6. Uracil phosphoribosyltransferase, EC 2.4.2.9
   diphosphate + uridine-5-phosphate <=> 5-phosphoribosyl 1-pyrophosphate + uracil  (mitochondrion)
   Genes: umps-1

7. Cytidylate kinase, EC 2.7.4.14
   ATP + CMP => proton + ADP + CDP  (mitochondrion)
   Genes: (C29F7.3) or (F40F8.1)

8. Cytidylate kinase, EC 2.7.4.14
   ATP + CMP => proton + ADP + CDP  (nucleus)
   Genes: C29F7.3

9. Cytidylate kinase, EC 2.7.4.14
   ATP + CMP => proton + ADP + CDP  (cytosol)
   Genes: (C29F7.3) or (F40F8.1)

10. Cytidine deaminase, EC 3.5.4.5
   H2O + cytidine <=> uridine + ammonia  (nucleus)
   Genes: (cdd-1) or (cdd-2)

Genes: cdd-1, cdd-2, F40F8.1, C29F7.3, R12E2.11, umps-1